Glycerophospholipid metabolism in Limosilactobacillus oris DSM 4864
Subsystem of Lactobacillus oris DSM 4864 (Tjmoutinho/Lactobacillus), a genome-scale metabolic model of Limosilactobacillus oris DSM 4864. It holds 9 reactions and 7 genes.
The model file names no subsystems; reactions are grouped by the subsystem or pathway that their identifiers have in BiGG, VMH, KEGG or MetaCyc, so a group may be only a fragment of its pathway.

reaction | equation | compartment | EC | gene rule | PMID
sn-Glycero-3-phosphocholine glycerophosphohydrolase | H2O + Glycerophosphocholine => H+ + Glycerol-3-phosphate + Choline | cytosol | 3.1.4.2, 3.1.4.46 | 1423779_._3_._peg_._1713 or 1423779_._3_._peg_._1714 | -
sn-Glycerol-3-phosphate:NADP+ 2-oxidoreductase | NADP + Glycerol-3-phosphate <=> NADPH + H+ + Glycerone-phosphate | cytosol | 1.1.1.94 | 1423779_._3_._peg_._848 or 1423779_._3_._peg_._848 | -
sn-Glycerol-3-phosphate:NAD+ 2-oxidoreductase | NAD + Glycerol-3-phosphate <=> NADH + H+ + Glycerone-phosphate | cytosol | 1.1.1.8, 1.1.1.94 | 1423779_._3_._peg_._848 or 1423779_._3_._peg_._848 | -
Acyl-CoA:glycerone-phosphate O-acyltransferase | Glycerone-phosphate + Acyl-CoA <=> CoA + Acylglycerone phosphate | cytosol | 2.3.1.42 | 1423779_._3_._peg_._56 | -
sn-Glycero-3-phosphoethanolamine glycerophosphohydrolase | H2O + Glycerophosphoethanolamine <=> H+ + Glycerol-3-phosphate + Aminoethanol | cytosol | 3.1.4.2, 3.1.4.46 | 1423779_._3_._peg_._1713 or 1423779_._3_._peg_._1714 | -
CTP:sn-glycerol-3-phosphate cytidylyltransferase | CTP + Glycerol-3-phosphate => PPi + CDPglycerol | cytosol | 2.7.7.39 | - | -
ethanolamine ammonia-lyase (acetaldehyde-forming) | Aminoethanol <=> NH3 + Acetaldehyde | cytosol | 4.3.1.7 | 1423779_._3_._peg_._1777 | -
ATP:choline phosphotransferase | ATP + Choline <=> ADP + H+ + Phosphocholine | cytosol | 2.7.1.32 | 1423779_._3_._peg_._13 | -
CTP:ethanolamine-phosphate cytidylyltransferase | CTP + Phosphoethanolamine <=> PPi + CDPethanolamine | cytosol | 2.7.7.14 | 1423779_._3_._peg_._1861 | -